Organism: Rattus norvegicus
Category: Metabolic

## Description
A triglyceride (TG, triacylglycerol, TAG, or triacylglyceride) is an ester derived from glycerol and three fatty acids. Triglycerides are the main constituents of body fat in humans and other animals, as well as vegetable fat. They are also present in the blood to enable the bidirectional transference of adipose fat and blood glucose from the liver, and are a major component of human skin oils (Wikipedia). De novo biosynthesis of triglycerides is also known as the phosphatidic acid pathway, and it is mainly associated with the liver and adipose tissue. All membrane-localized enzymes are coloured dark green in the image. First, dihydroxyacetone phosphate (or glycerone phosphate) from glycolysis is used by the cytosolic enzyme glycerol-3-phosphate dehydrogenase [NAD(+)] to synthesize sn-glycerol 3-phosphate. Second, the mitochondrial outer membrane enzyme glycerol-3-phosphate acyltransferase esterifies an acyl-group to the sn-1 position of sn-glycerol 3-phosphate to form 1-acyl-sn-glycerol 3-phosphate (lysophosphatidic acid or LPA). The next three steps are localized to the endoplasmic reticulum membrane. The enzyme 1-acyl-sn-glycerol-3-phosphate acyltransferase converts LPA into phosphatidic acid (1,2-diacyl-sn-glycerol 3-phosphate) by esterifying an acyl-group to the sn-2 position of the glycerol backbone. Next, magnesium-dependent phosphatidate phosphatase catalyzes the conversion of phosphatidic acid into diacylglycerol. Last, the enzyme diacylglycerol O-acyltransferase synthesizes triacylglycerol from diacylglycerol and a fatty acyl-CoA.

## Reactions
1. NADH + Dihydroxyacetone phosphate + Hydrogen Ion => NAD + Glycerol 3-phosphate; catalysed by Glycerol-3-phosphate dehydrogenase [NAD(+)], cytoplasmic (Gpd1l)
2. Decanoyl-CoA + Glycerol 3-phosphate => Coenzyme A + LPA(10:0/0:0); catalysed by Glycerol-3-phosphate acyltransferase 2, mitochondrial (Gpat2)
3. Transport: LPA(10:0/0:0) [Mitochondrial Outer Membrane] => LPA(10:0/0:0) [Endoplasmic Reticulum Membrane]
4. Tridecanoyl-CoA + LPA(10:0/0:0) => Coenzyme A + PA(10:0/13:0); catalysed by 1-acylglycerol-3-phosphate O-acyltransferase 1
5. Water + PA(10:0/13:0) => DG(10:0/13:0/0:0) + Phosphate; catalysed by Lipin 2
6. DG(10:0/13:0/0:0) + Palmityl-CoA => Coenzyme A + TG(10:0/13:0/16:0); catalysed by Diacylglycerol O-acyltransferase (Dgat1)

## Linked pathways
Glycolysis via Dihydroxyacetone phosphate

## Proteins
Glycerol-3-phosphate dehydrogenase [NAD(+)] (Gpd1l, D3ZAP9); Glycerol-3-phosphate acyltransferase 2, mitochondrial (Gpat2, D3ZI76); 1-acylglycerol-3-phosphate O-acyltransferase 1; Lipin 2; Diacylglycerol O-acyltransferase 1 (Dgat1, Q9ERM3)

## Metabolites
Coenzyme A; DG(10:0/13:0/0:0); Decanoyl-CoA; Dihydroxyacetone phosphate; Glycerol 3-phosphate; Hydrogen Ion; LPA(10:0/0:0); NAD; NADH; PA(10:0/13:0); Palmityl-CoA; Phosphate; TG(10:0/13:0/16:0); Tridecanoyl-CoA; Water

Pathway: De Novo Triacylglycerol Biosynthesis TG(10:0/13:0/16:0) (SMP0104766, PW105807)